1D-myo-inositol hexakisphosphate biosynthesis III (Spirodela polyrrhiza) in an organism or community that the file does not name
Subsystem of metaCycRxns (SysBioChalmers/RAVEN), a genome-scale metabolic model of an organism or community that the file does not name. It holds 7 reactions.

1. 1D-myo-inositol-3-phosphate lyase (isomerizing) (MYO-INOSITOL-1-PHOSPHATE-SYNTHASE-RXN), EC 5.5.1.4
   D-glucose-6-phosphate -> Inositol 3-phosphate

2. RXN-7202
   Inositol 3-phosphate + ATP -> ADP + Inositol 3,4-bisphosphate + H+
   Evidence: PMID 8660287

3. RXN-7203
   ATP + Inositol 3,4-bisphosphate -> ADP + 1D-myo-inositol (3,4,6)-trisphosphate + H+

4. RXN-7204
   ATP + 1D-myo-inositol (3,4,6)-trisphosphate -> ADP + Inositol 3,4,5,6-tetrakisphosphate + H+

5. ATP:1D-myo-inositol-3,4,5,6-tetrakisphosphate 1-phosphotransferase (2.7.1.134-RXN), EC 2.7.1.134
   ATP + Inositol 3,4,5,6-tetrakisphosphate -> ADP + Inositol 1,3,4,5,6-pentakisphosphate + H+

6. ATP:1D-myo-inositol 1,3,4,5,6-pentakisphosphate 2-phosphotransferase (RXN-7163), EC 2.7.1.158
   ATP + Inositol 1,3,4,5,6-pentakisphosphate -> ADP + Phytate + H+

7. ATP:myo-inositol 1-phosphotransferase (MYO-INOSITOL-1-KINASE-RXN), EC 2.7.1.64
   ATP + L-Inositol -> Inositol 3-phosphate + ADP + H+